Transport in Haematospirillum jordaniae
Subsystem of 1549855.20 (emmamglass/ProbioticsAndWomensHealth), a genome-scale metabolic model of Haematospirillum jordaniae. It holds 40 reactions.
The model file names no subsystems; reactions are grouped by the subsystem or pathway that their identifiers have in BiGG, VMH, KEGG or MetaCyc, so a group may be only a fragment of its pathway.

- 2 H+ [extracellular] + 2 L-Leucine [extracellular] ⇌ 2 H+ [cytosol] + 2 L-Leucine [cytosol]. Cotransport of L-leucine and H+, no gene assigned.
- 3 Phosphate [extracellular] + 3 ADP [cytosol] + 14 H+ [extracellular] ⇌ 3 H2O [cytosol] + 3 ATP [cytosol] + 11 H+ [cytosol]. Light_rxn_2, no gene assigned.
- Co2+ [extracellular] + H2O [extracellular] + ATP [cytosol] ⇌ ADP [cytosol] + Phosphate [cytosol] + H+ [cytosol] + Co2+ [cytosol]. Rxnbwi-115367.Ce, no gene assigned.
- 2 NADPH [cytosol] + O2 [cytosol] + 14 H+ [cytosol] → 2 H2O [extracellular] + 2 NADP [cytosol] + 12 H+ [extracellular]. Light_rxn_1, no gene assigned.
- 2 L-Methionine [extracellular] + 2 H+ [extracellular] ⇌ 2 L-Methionine [cytosol] + 2 H+ [cytosol]. Cotransport of L-methionine and H+, no gene assigned.
- Mn2+ [extracellular] + H2O [extracellular] + ATP [cytosol] ⇌ Mn2+ [cytosol] + ADP [cytosol] + Phosphate [cytosol] + H+ [cytosol]. Abc-Type Manganese Permease Complex (EC 3.6.3.35, 3.A.1.15.-, 7.2.2.c), no gene assigned.
- L-Proline [extracellular] ⇌ L-Proline [cytosol]. L-proline transport via diffusion (extracellular to periplasm), no gene assigned.
- Citrulline [extracellular] ⇌ Citrulline [cytosol]. TRANS-RXN-227.cm, no gene assigned.
- L-Valine [extracellular] + H2O [extracellular] + ATP [cytosol] → ADP [cytosol] + Phosphate [cytosol] + H+ [cytosol] + L-Valine [cytosol]. Nonpolar-Amino-Acid-Transporting Atpase (EC 3.6.3.22), no gene assigned.
- H+ [extracellular] + Riboflavin [extracellular] ⇌ H+ [cytosol] + Riboflavin [cytosol]. Riboflavin Transport In Via Proton Symport, no gene assigned.
- 3 Menaquinol 8 [extracellular] + H+ [extracellular] + Nitrite [extracellular] → 3 Menaquinone 8 [cytosol] + 2 H2O [cytosol] + NH3 [cytosol]. nitrite Reductase (Menaquinole-8, periplasm), no gene assigned.
- Trithionate [extracellular] + Menaquinol 8 [extracellular] ⇌ Sulfite [cytosol] + H2S2O3 [cytosol] + Menaquinone 8 [cytosol]. Trithionate Reductase, no gene assigned.
- Inosine [extracellular] ⇌ Inosine [cytosol]. inosine transport via diffusion (extracellular to periplasm), no gene assigned.
- L-Proline [extracellular] + H2O [extracellular] + ATP [cytosol] → ADP [cytosol] + Phosphate [cytosol] + H+ [cytosol] + L-Proline [cytosol]. Nonpolar-Amino-Acid-Transporting Atpase (EC 3.6.3.22), no gene assigned.
- BIOT [extracellular] + H+ [extracellular] ⇌ H+ [cytosol] + BIOT [cytosol]. Biotin uptake, no gene assigned.
- H2O [cytosol] + ATP [cytosol] + Pyridoxol [extracellular] → ADP [cytosol] + Phosphate [cytosol] + H+ [cytosol] + Pyridoxol [cytosol]. Pyridoxine active transporter, no gene assigned.
- L-Tyrosine [extracellular] + H+ [extracellular] ⇌ H+ [cytosol] + L-Tyrosine [cytosol]. Trans-Rxnbwi-115637.Ce.Maizeexp.Tyr_Tyr (EC 2.A.3.1.-), no gene assigned.
- Nicotinamide [extracellular] ⇌ Nicotinamide [cytosol]. Nicotinamide Transport, no gene assigned.
- L-Tryptophan [extracellular] ⇌ L-Tryptophan [cytosol]. tryptophan uptake, no gene assigned.
- PAN [extracellular] + H+ [extracellular] ⇌ H+ [cytosol] + PAN [cytosol]. Pantothenate Reversible Transport Via Proton Symport, no gene assigned.
- 2 Cl- [extracellular] + H+ [extracellular] ⇌ H+ [cytosol] + 2 Cl- [cytosol]. Chloride/Proton Antiport, no gene assigned.
- Folate [extracellular] + H+ [extracellular] ⇌ H+ [cytosol] + Folate [cytosol]. Folate Transport Via Proton Simport, no gene assigned.
- H2O [extracellular] + ATP [cytosol] + Mg [extracellular] → ADP [cytosol] + Phosphate [cytosol] + H+ [cytosol] + Mg [cytosol]. Mg2+-Importing Atpase (EC 3.6.3.2, 7.2.2.m), no gene assigned.
- Ca2+ [extracellular] ⇌ Ca2+ [cytosol]. calcium (Ca+2) transport via diffusion (extracellular to periplasm), no gene assigned.
- 2 L-Phenylalanine [extracellular] + 2 H+ [extracellular] ⇌ 2 L-Phenylalanine [cytosol] + 2 H+ [cytosol]. Cotransport of L-phenylalanine and H+, no gene assigned.
- K+ [extracellular] ⇌ K+ [cytosol]. Potassium uptake (EC 1.A.1.-.-), no gene assigned.
- Thiamin [extracellular] ⇌ Thiamin [cytosol]. Thiamine transport via diffusion (extracellular to periplasm), no gene assigned.
- 2 H+ [extracellular] + 2 L-Histidine [extracellular] ⇌ 2 H+ [cytosol] + 2 L-Histidine [cytosol]. Cotransport of L-histidine and H+, no gene assigned.
- Deoxycytidine [extracellular] ⇌ Deoxycytidine [cytosol]. deoxycytidine transport via diffusion (extracellular to periplasm), no gene assigned.
- D-Glucose [extracellular] + Phosphoenolpyruvate [cytosol] → Pyruvate [cytosol] + D-glucose-6-phosphate [cytosol]. D-Glucose Transport Via Pep:Pyr Pts, no gene assigned.
- 2 H+ [extracellular] + 2 L-Cysteine [extracellular] ⇌ 2 H+ [cytosol] + 2 L-Cysteine [cytosol]. Cotransport of L-cysteine and H+, no gene assigned.
- L-Lysine [extracellular] ⇌ L-Lysine [cytosol]. L-lysine transport via diffusion (extracellular to periplasm), no gene assigned.
- 2 L-Serine [extracellular] + 2 H+ [extracellular] ⇌ 2 L-Serine [cytosol] + 2 H+ [cytosol]. Cotransport of L-serine and H+, no gene assigned.
- L-Arginine [extracellular] + L-Glutamine [extracellular] ⇌ L-Arginine [cytosol] + L-Glutamine [cytosol]. sodium independent glutamine/arginine exchange, no gene assigned.
- 2 L-Alanine [extracellular] + 2 H+ [extracellular] ⇌ 2 L-Alanine [cytosol] + 2 H+ [cytosol]. Cotransport of L-alanine and H+, no gene assigned.
- L-Glutamate [extracellular] + L-Aspartate [extracellular] ⇌ L-Glutamate [cytosol] + L-Aspartate [cytosol]. aspartate-glutamate peroxisomal shuttle, no gene assigned.
- L-Isoleucine [extracellular] + Na+ [extracellular] ⇌ L-Isoleucine [cytosol] + Na+ [cytosol]. L-Isoleucine Transport In Via Sodium Symport, no gene assigned.
- H+ [extracellular] + L-Asparagine [extracellular] ⇌ H+ [cytosol] + L-Asparagine [cytosol]. Trans-Rxnbwi-115637.Ce.Maizeexp.Asn_Asn, no gene assigned.
- 2 Glycine [extracellular] + 2 H+ [extracellular] ⇌ 2 Glycine [cytosol] + 2 H+ [cytosol]. Cotransport of L-glycine and H+, no gene assigned.
- H+ [extracellular] + L-Threonine [extracellular] ⇌ H+ [cytosol] + L-Threonine [cytosol]. Trans-Rxnbwi-115637.Ce.Maizeexp.Thr_Thr, no gene assigned.